# Cardiolipin Biosynthesis CL(i-13:0/18:2(9Z,11Z)/i-18:0/a-13:0)[rac] (PW359809)

Organism: Homo sapiens
Category: Metabolic

## Summary
Cardiolipin (CL) is an important component of the inner mitochondrial membrane where it constitutes about 20% of the total lipid composition. It is essential for the optimal function of numerous enzymes that are involved in mitochondrial energy metabolism (Wikipedia). Cardiolipin biosynthesis occurs mainly in the mitochondria, but there also exists an alternative synthesis route for CDP-diacylglycerol that takes place in the endoplasmic reticulum. This second route may supplement this pathway. All membrane-localized enzymes are coloured dark green in the image. First, dihydroxyacetone phosphate (or glycerone phosphate) from glycolysis is used by the cytosolic enzyme glycerol-3-phosphate dehydrogenase [NAD(+)] to synthesize sn-glycerol 3-phosphate. Second, the mitochondrial outer membrane enzyme glycerol-3-phosphate acyltransferase esterifies an acyl-group to the sn-1 position of sn-glycerol 3-phosphate to form 1-acyl-sn-glycerol 3-phosphate (lysophosphatidic acid or LPA). Third, the enzyme 1-acyl-sn-glycerol-3-phosphate acyltransferase converts LPA into phosphatidic acid (PA or 1,2-diacyl-sn-glycerol 3-phosphate) by esterifying an acyl-group to the sn-2 position of the glycerol backbone. PA is then transferred to the inner mitochondrial membrane to continue cardiolipin synthesis. Fourth, magnesium-dependent phosphatidate cytidylyltransferase catalyzes the conversion of PA into CDP-diacylglycerol. Fifth, CDP-diacylglycerol--glycerol-3-phosphate 3-phosphatidyltransferase synthesizes phosphatidylglycerophosphate (PGP). Sixth, phosphatidylglycerophosphatase and protein-tyrosine phosphatase dephosphorylates PGP to form phosphatidylglycerol (PG). Last, cardiolipin synthase catalyzes the synthesis of cardiolipin by transferring a phosphatidyl group from a second CDP-diacylglycerol to PG. It requires a divalent metal cation cofactor.

## Reactions among these elements
1. Dihydroxyacetone phosphate + NADH => Glycerol 3-phosphate + NAD; catalyst: Glycerol-3-phosphate dehydrogenase [NAD(+)], cytoplasmic (GPD1)
2. Isotridecanoyl-CoA + Glycerol 3-phosphate => Coenzyme A + LysoPA(i-13:0/0:0); catalyst: Glycerol-3-phosphate acyltransferase (GPAM)
3. LysoPA(i-13:0/0:0) + (9Z,11Z)-Octadecadienoyl-CoA => PA(i-13:0/18:2(9Z,11Z)) + Coenzyme A; catalyst: 1-Acyl-sn-glycerol-3-phosphate acyltransferase epsilon (AGPAT5)
4. Cytidine triphosphate + PA(i-13:0/18:2(9Z,11Z)) => Pyrophosphate + CDP-DG(i-13:0/18:2(9Z,11Z)); catalyst: Phosphatidate cytidylyltransferase 2 (CDS2)
5. CDP-DG(i-13:0/18:2(9Z,11Z)) + Glycerol 3-phosphate => PGP(i-13:0/18:2(9Z,11Z)) + Cytidine monophosphate; catalyst: CDP-diacylglycerol--glycerol-3-phosphate 3-phosphatidyltransferase, mitochondrial (PGS1)

## Proteins
Glycerol-3-phosphate dehydrogenase [NAD(+)], cytoplasmic (GPD1, P21695); 1-Acyl-sn-glycerol-3-phosphate acyltransferase epsilon (AGPAT5, Q9NUQ2); Phosphatidate cytidylyltransferase 2 (CDS2, O95674); CDP-diacylglycerol--glycerol-3-phosphate 3-phosphatidyltransferase, mitochondrial (PGS1, Q32NB8); Phosphatidylglycerophosphatase and protein-tyrosine phosphatase 1 (PTPMT1, Q8WUK0); Cardiolipin synthase (CRLS1, Q9UJA2); Glycerol-3-phosphate acyltransferase

## Genes in the diagram
GPAM

## Metabolites
(9Z,11Z)-Octadecadienoyl-CoA; CDP-DG(i-13:0/18:2(9Z,11Z)); CDP-DG(i-18:0/a-13:0); Coenzyme A; Cytidine monophosphate; Cytidine triphosphate; Dihydroxyacetone phosphate; Glycerol 3-phosphate; Hydrogen Ion; Isotridecanoyl-CoA; LysoPA(i-13:0/0:0); NAD; NADH; PA(i-13:0/18:2(9Z,11Z)); PG(16:0/16:0); PGP(i-13:0/18:2(9Z,11Z)); Phosphate; Pyrophosphate; Water

## References
PMID 16678169, PMID 21173190, PMID 22409430, PMID 16460752